One subsystem of Lahtvee2016 - Automatically generated model for S. cerevisiae - tmp36_1 (BioModels MODEL1511100025), a genome-scale metabolic model of Saccharomyces cerevisiae: 9 reactions.

1. ATP phosphoribosyltransferase, EC 2.4.2.17
   ATP + 5-phospho-alpha-D-ribose 1-diphosphate -> 1-(5-phospho-D-ribosyl)-ATP + diphosphate  (cytosol)

2. Phosphoribosyl-ATP pyrophosphohydrolase, EC 3.6.1.31
   1-(5-phospho-D-ribosyl)-ATP + H2O -> phosphoribosyl-AMP + diphosphate  (cytosol)

3. Phosphoribosyl-AMP cyclohydrolase, EC 3.5.4.19
   phosphoribosyl-AMP + H2O -> 1-(5-phospho-D-ribosyl)-5-[(5-phospho-D-ribosylamino)methylideneamino]imidazole-4-carboxamide  (cytosol)

4. 1-(5-phosphoribosyl)-5-[(5-phosphoribosylamino)methylideneamino] imidazole-4-carboxamide isomerase, EC 5.3.1.16
   1-(5-phospho-D-ribosyl)-5-[(5-phospho-D-ribosylamino)methylideneamino]imidazole-4-carboxamide -> 5-[(5-phospho-1-deoxy-D-ribulos-1-ylamino)methylideneamino]-1-(5-phospho-D-ribosyl)imidazole-4-carboxamide  (cytosol)

5. Imidazole glycerol phosphate synthase hisHF, EC 2.4.2.-
   5-[(5-phospho-1-deoxy-D-ribulos-1-ylamino)methylideneamino]-1-(5-phospho-D-ribosyl)imidazole-4-carboxamide + L-glutamine -> L-glutamate + D-erythro-1-(imidazol-4-yl)glycerol 3-phosphate + 5-amino-1-(5-phospho-D-ribosyl)imidazole-4-carboxamide  (cytosol)

6. Imidazoleglycerol-phosphate dehydratase, EC 4.2.1.19
   D-erythro-1-(imidazol-4-yl)glycerol 3-phosphate -> 3-(imidazol-4-yl)-2-oxopropyl phosphate + H2O  (cytosol)

7. Histidinol-phosphate aminotransferase, EC 2.6.1.9
   L-glutamate + 3-(imidazol-4-yl)-2-oxopropyl phosphate -> 2-oxoglutarate + L-histidinol phosphate  (cytosol)

8. Histidinol-phosphatase, EC 3.1.3.15
   L-histidinol phosphate + H2O -> L-histidinol + phosphate  (cytosol)

9. Histidinol dehydrogenase, EC 1.1.1.23
   2 NAD(+) + L-histidinol + H2O -> 2 NADH + L-histidine  (cytosol)

Subsystem: Histidine metabolism